One subsystem of panAcinetobacter_haemolyticus (opencobra/cobratoolbox), a genome-scale metabolic model of an organism or community that the file does not name: 11 reactions and 9 genes.

reaction | equation | compartment | EC | gene rule | PMID
4-amino-5-hydroxymethyl-2-methylpyrimidine synthetase | 5-amino-1-(5-phospho-D-ribosyl)imidazole + H2O -> 4-Amino-5-hydroxymethyl-2-methylpyrimidine + glycolaldehyde + 0.5 O2 + phosphate | cytosol | - | g.31235.CDS.948 | -
hydroxymethylpyrimidine kinase (ATP) | 4-Amino-5-hydroxymethyl-2-methylpyrimidine + ATP -> 4-Amino-2-methyl-5-phosphomethylpyrimidine + ADP + H+ | cytosol | 2.7.1.49 | 1217986.3.peg.2817 | -
phosphomethylpyrimidine kinase | 4-Amino-2-methyl-5-phosphomethylpyrimidine + ATP -> 2-Methyl-4-amino-5-hydroxymethylpyrimidine diphosphate + ADP | cytosol | 2.7.4.7 | 1217986.3.peg.2817 | -
thiamine-phosphate diphosphorylase | 2-Methyl-4-amino-5-hydroxymethylpyrimidine diphosphate + 4-Methyl-5-(2-phosphoethyl)-thiazole + H+ -> Diphosphate + Thiamin monophosphate | cytosol | 2.5.1.3 | 1217986.3.peg.2580 | -
thiamine-phosphate kinase | ATP + Thiamin monophosphate -> ADP + Thiamine diphosphate | cytosol | 2.7.4.16 | g.31235.CDS.407 | -
4-amino-2-methyl-5-phosphomethylpyrimidine synthetase | 5-amino-1-(5-phospho-D-ribosyl)imidazole + H2O + NAD+ -> 4-Amino-2-methyl-5-phosphomethylpyrimidine + 2 Formate + 3 H+ + NADH | cytosol | - | 1217986.3.peg.62 | -
Glycine oxidase | Glycine + O2 -> Hydrogen peroxide + Iminoglycine | cytosol | - | g.31235.CDS.2644 | -
GLYO1 | Glycine + H2O + O2 -> glyoxylate + Hydrogen peroxide + Ammonium | cytosol | - | g.31235.CDS.2644 | -
thiazole phosphate synthesis | ATP + L-cysteine + 1-deoxy-D-xylulose 5-phosphate + L-tyrosine -> 4-Hydroxy-benzyl alcohol + 4-Methyl-5-(2-phosphoethyl)-thiazole + L-alanine + AMP + CO2 + H2O + H+ + Diphosphate | cytosol | - | 1217986.3.peg.1786 | -
thiaminase | H2O + Thiamin -> 4-Amino-5-hydroxymethyl-2-methylpyrimidine + 4-Methyl-5-(2-hydroxyethyl)-thiazole + H+ | cytosol | 3.5.99.2 | g.31235.CDS.260 | -
hydroxyethylthiazole kinase | 4-Methyl-5-(2-hydroxyethyl)-thiazole + ATP -> 4-Methyl-5-(2-phosphoethyl)-thiazole + ADP + H+ | cytosol | 2.7.1.50 | g.31235.CDS.1321 | -

Subsystem: Thiamine metabolism